One subsystem of AGORA 1.03 Kytococcus sedentarius DSM 20547, a genome-scale metabolic model of Kytococcus sedentarius DSM 20547: 12 reactions and 12 genes.

1. Acetyl Coenzyme A C-Acetyltransferase, EC 2.3.1.9
   2 Acetyl-CoA ⇌ Acetoacetyl-CoA + CoA  (cytosol)
   Genes: (g.1725.peg.1969 or g.1725.peg.1496 or g.1725.peg.2412 or g.1725.peg.2395) or (g.1725.peg.1969 or g.1725.peg.2395 or g.1725.peg.2412)

2. anthranilate synthase, EC 4.1.3.27
   chorismate + L-glutamine → anthranilate + L-glutamate(1-) + H+ + pyruvate  (cytosol)

3. anthranilate phosphoribosyltransferase, EC 2.4.2.18
   anthranilate + 5-Phospho-alpha-D-ribose 1-diphosphate → Diphosphate + N-(5-Phospho-D-ribosyl)anthranilate  (cytosol)
   Genes: 478801.4.peg.383

4. phosphoribosylanthranilate isomerase, EC 5.3.1.24
   N-(5-Phospho-D-ribosyl)anthranilate ⇌ 1-(2-Carboxyphenylamino)-1-deoxy-D-ribulose 5-phosphate  (cytosol)

5. indole-3-glycerol-phosphate synthase, EC 4.1.1.48
   1-(2-Carboxyphenylamino)-1-deoxy-D-ribulose 5-phosphate + H+ → C-(3-Indolyl)-glycerol 3-phosphate + CO2 + H2O  (cytosol)
   Genes: 478801.4.peg.679

6. tryptophan synthase (indoleglycerol phosphate), EC 4.2.1.20
   C-(3-Indolyl)-glycerol 3-phosphate + L-serine → Glyceraldehyde 3-phosphate + H2O + L-tryptophan  (cytosol)
   Genes: 478801.4.peg.677 or 478801.4.peg.678

7. L-Tryptophan:Oxygen 2, 3-Oxidoreductase (Decyclizing), EC 1.13.11.11, 1.13.11.52
   O2 + L-tryptophan → N-formyl-L-kynurenine  (cytosol)
   Genes: g.1725.peg.1932 or g.1725.peg.1932

8. tryptophan transaminase, EC 2.6.1.27
   2-Oxoglutarate + L-tryptophan ⇌ L-glutamate(1-) + Indolepyruvate  (cytosol)
   Genes: 478801.5.peg.915

9. tryptophan synthase (indoleglycerol phosphate), EC 4.1.2.8, 4.2.1.20
   C-(3-Indolyl)-glycerol 3-phosphate → Glyceraldehyde 3-phosphate + Indole  (cytosol)
   Genes: 478801.4.peg.677 or 478801.4.peg.678

10. tryptophan synthase (indole), EC 4.2.1.122, 4.2.1.20
   Indole + L-serine → H2O + L-tryptophan  (cytosol)
   Genes: 478801.4.peg.677 or 478801.4.peg.678

11. anthranilate synthase 2, EC 4.1.3.27
   chorismate + Ammonium → anthranilate + H2O + H+ + pyruvate  (cytosol)

12. 3-Hydroxy-L-Kynurenine Hydrolase, EC 3.7.1.3
   H2O + 3-hydroxy-L-kynurenine → 3-hydroxyanthranilate + L-alanine  (cytosol)
   Genes: g.1725.peg.1895 or g.1725.peg.1520

Genes: g.1725.peg.1969, g.1725.peg.1496, g.1725.peg.2412, g.1725.peg.2395, 478801.4.peg.383, g.1725.peg.1895, g.1725.peg.1520, 478801.4.peg.679, g.1725.peg.1932, 478801.4.peg.677, 478801.4.peg.678, 478801.5.peg.915

Subsystem: Tryptophan metabolism